Generated by getModelFromHomology using iCre (pramotec/GSMN_chlamy): Carbon fixation
Organism: an organism or community that the file does not name
35 reactions and 75 genes.

1. alanine aminotransferase
   2-Oxoglutarate + L-Alanine <-> L-Glutamate + Pyruvate  (cytosol)
   Genes: g13215.t1 or g16500.t1 or g6898.t1 or g13215.t1 or g16500.t1 or g6898.t1
   Note: Included by getModelFromHomology

2. aspartate aminotransferase, mitochondrial
   2-Oxoglutarate + L-Aspartate <-> L-Glutamate + Oxaloacetate  (mitochondria)
   Genes: g17271.t1 or g3105.t1 or g5152.t1 or g7213.t1 or g17271.t1 or g3105.t1 or g5152.t1 or g7213.t1 or g17271.t1 or g3105.t1 or g5152.t1 or g7213.t1 or g4849.t1 or g7449.t1
   Note: Included by getModelFromHomology

3. malate dehydrogenase, mitochondrial, EC 1.1.1.299, 1.1.1.37
   H+ + Nicotinamide adenine dinucleotide - reduced + Oxaloacetate <-> L-Malate + Nicotinamide adenine dinucleotide  (mitochondria)
   Genes: g1448.t1 or g9428.t1
   Note: Included by getModelFromHomology

4. malate dehydrogenase (decarboxylating)
   L-Malate + Nicotinamide adenine dinucleotide -> CO2 + Nicotinamide adenine dinucleotide - reduced + Pyruvate  (mitochondria)
   Genes: g10416.t1 or g10884.t1 or g11268.t1 or g17464.t1 or g7458.t1 or g8120.t1
   Note: Included by getModelFromHomology

5. phosphoenolpyruvate carboxykinase, mitochondria, EC 4.1.1.49
   ATP + Oxaloacetate -> ADP + CO2 + Phosphoenolpyruvate  (mitochondria)
   Genes: g8227.t1
   Note: Included by getModelFromHomology

6. pyruvate kinase, mitochondrial, EC 2.7.1.40
   ADP + H+ + Phosphoenolpyruvate -> ATP + Pyruvate  (mitochondria)
   Genes: g11873.t1 or g1325.t1 or g1829.t1 or g2634.t1 or g2900.t1 or g11873.t1 or g1325.t1 or g15695.t1 or g17213.t1 or g2634.t1 or g7783.t1 or g9273.t1 or g1325.t1 or g1829.t1 or g2634.t1 or g2900.t1 or g1325.t1 or g1829.t1 or g2634.t1 or g2900.t1 or g11873.t1 or g1325.t1 or g9273.t1 or g11873.t1 or g1325.t1 or g9273.t1 or g11873.t1 or g1325.t1 or g9273.t1 or g11873.t1 or g1325.t1 or g2634.t1 or g9273.t1
   Note: Included by getModelFromHomology

7. Sedoheptulose 1,7-bisphosphate D-glyceraldehyde-3-phosphate-lyase, EC 4.1.2, 4.1.2.13
   Dihydroxyacetone phosphate + D-Erythrose 4-phosphate -> Sedoheptulose 1,7-bisphosphate  (chloroplast)
   Genes: g13804.t1 or g6380.t1 or g8451.t1 or g8720.t1 or g13804.t1 or g6380.t1 or g8451.t1 or g8720.t1 or g13804.t1 or g6380.t1 or g8451.t1 or g8720.t1
   Note: Included by getModelFromHomology

8. sedoheptulose-bisphosphatase, EC 3.1.3.11, 3.1.3.37
   H2O + Sedoheptulose 1,7-bisphosphate -> Phosphate + Sedoheptulose 7-phosphate  (chloroplast)
   Genes: g7388.t1 or g896.t1
   Note: Included by getModelFromHomology

9. transketolase 1, EC 2.2.1.1
   alpha-D-Ribose 5-phosphate + D-Xylulose 5-phosphate <-> D-glyceraldehyde 3-phosphate + Sedoheptulose 7-phosphate  (chloroplast)
   Genes: g5494.t1
   Note: Included by getModelFromHomology

10. transketolase 2, EC 2.2.1.1
   D-Erythrose 4-phosphate + D-Xylulose 5-phosphate <-> beta-D-Fructose 6-phosphate + D-glyceraldehyde 3-phosphate  (chloroplast)
   Genes: g5494.t1
   Note: Included by getModelFromHomology

11. triosephosphate isomerase, EC 5.3.1.1
   Dihydroxyacetone phosphate <-> D-glyceraldehyde 3-phosphate  (chloroplast)
   Genes: g2458.t1
   Note: Included by getModelFromHomology

12. glyceraldehyde-3-phosphate dehydrogenase (NADP+) (phosphorylating), EC 1.2.1.13, 1.2.1.59
   3-Phospho-D-glyceroyl phosphate + H+ + Nicotinamide adenine dinucleotide phosphate - reduced -> D-glyceraldehyde 3-phosphate + Nicotinamide adenine dinucleotide phosphate + Phosphate  (chloroplast)
   Genes: g11609.t1 or g3379.t1
   Note: Included by getModelFromHomology

13. carbonic anhydrase, EC 4.2.1.1
   H+ + Bicarbonate <-> CO2 + H2O  (cytosol)
   Genes: g6484.t1 or g9959.t1 or g15480.t1 or g9080.t1 or g15480.t1 or g9080.t1 or g6484.t1 or g9959.t1
   Note: Included by getModelFromHomology

14. carbonate dehydratase (HCO3 equilibration reaction), irreversible, chloroplast, EC 4.2.1.1
   H+ + Bicarbonate -> CO2 + H2O  (chloroplast)
   Genes: g1326.t1 or g10189.t1 or g3377.t1
   Note: Included by getModelFromHomology

15. carbonate dehydratase (HCO3 equilibration reaction), irreversible, mitochondrial, EC 4.2.1.1
   H+ + Bicarbonate <-> CO2 + H2O  (mitochondria)
   Genes: g2315.t1 or g2499.t1 or g7464.t1 or g2499.t1 or g7464.t1 or g10189.t1 or g3377.t1 or g10189.t1 or g3377.t1
   Note: Included by getModelFromHomology

16. malate dehydrogenase (NADP+), EC 1.1.1.299, 1.1.1.82
   H+ + Nicotinamide adenine dinucleotide phosphate - reduced + Oxaloacetate -> L-Malate + Nicotinamide adenine dinucleotide phosphate  (chloroplast)
   Genes: g1448.t1 or g9428.t1
   Note: Included by getModelFromHomology

17. malate dehydrogenase (oxaloacetate decarboxylating) (NADP+), EC 1.1.1.40
   L-Malate + Nicotinamide adenine dinucleotide phosphate <-> CO2 + Nicotinamide adenine dinucleotide phosphate - reduced + Pyruvate  (chloroplast)
   Genes: g10416.t1 or g10884.t1 or g12203.t1 or g17024.t1 or g17464.t1 or g7458.t1 or g8120.t1 or g10416.t1 or g10884.t1 or g12203.t1 or g17024.t1 or g17464.t1 or g7458.t1 or g8120.t1 or g10416.t1 or g10884.t1 or g12203.t1 or g17024.t1 or g17464.t1 or g7458.t1 or g8120.t1 or g10416.t1 or g10884.t1 or g11268.t1 or g12203.t1 or g17464.t1 or g7458.t1 or g8120.t1 or g10416.t1 or g10884.t1 or g12203.t1 or g17024.t1 or g17464.t1 or g7458.t1 or g8120.t1 or g10884.t1 or g17464.t1 or g4494.t1
   Note: Included by getModelFromHomology

18. pyruvate phosphate dikinase, EC 2.7.9.1
   ATP + Phosphate + Pyruvate -> AMP + 2 H+ + Phosphoenolpyruvate + Diphosphate  (chloroplast)
   Genes: g11598.t1 or g13916.t1 or g5401.t1 or g11598.t1 or g13916.t1 or g5401.t1
   Note: Included by getModelFromHomology

19. malate dehydrogenase, chloroplast, EC 1.1.1.299, 1.1.1.37
   H+ + Nicotinamide adenine dinucleotide - reduced + Oxaloacetate <-> L-Malate + Nicotinamide adenine dinucleotide  (chloroplast)
   Genes: g11603.t1 or g1596.t1 or g2463.t1 or g1448.t1 or g9428.t1
   Note: Included by getModelFromHomology

20. malate dehydrogenase, flagellar, EC 1.1.1.299, 1.1.1.37
   H+ + Nicotinamide adenine dinucleotide - reduced + Oxaloacetate <-> L-Malate + Nicotinamide adenine dinucleotide  (flagellum)
   Genes: g11603.t1 or g1596.t1 or g2463.t1
   Note: Included by getModelFromHomology

21. malate dehydrogenase (NAD)
   H+ + Nicotinamide adenine dinucleotide - reduced + Oxaloacetate <-> L-Malate + Nicotinamide adenine dinucleotide  (glyoxysome)
   Genes: g11603.t1 or g1596.t1 or g2463.t1
   Note: Included by getModelFromHomology

22. phosphoglycerate kinase, EC 2.7.2.3
   3-Phospho-D-glycerate + ATP <-> 3-Phospho-D-glyceroyl phosphate + ADP  (cytosol)
   Genes: g1272.t1 or g13538.t1 or g16805.t1 or g5710.t1
   Note: Included by getModelFromHomology

23. glyceraldehyde-3-phosphate dehydrogenase (NADP+) (phosphorylating)
   3-Phospho-D-glyceroyl phosphate + H+ + Nicotinamide adenine dinucleotide phosphate - reduced -> D-glyceraldehyde 3-phosphate + Nicotinamide adenine dinucleotide phosphate + Phosphate  (cytosol)
   Genes: g1894.t1
   Note: Included by getModelFromHomology

24. phosphoglycerate kinase, flagellar, EC 2.7.2.3
   3-Phospho-D-glyceroyl phosphate + ADP <-> 3-Phospho-D-glycerate + ATP  (flagellum)
   Note: additional rxns from iCre1355 model

25. phosphoglycerate kinase, chloroplast, EC 2.7.2.3
   3-Phospho-D-glyceroyl phosphate + ADP <-> 3-Phospho-D-glycerate + ATP  (chloroplast)
   Genes: g13538.t1 or g5710.t1
   Note: Included by getModelFromHomology

26. phosphoglycerate kinase, mitochondrial, EC 2.7.2.3
   3-Phospho-D-glyceroyl phosphate + ADP <-> 3-Phospho-D-glycerate + ATP  (mitochondria)
   Note: additional rxns from iCre1355 model

27. pyruvate kinase, flagellar, EC 2.7.1.40
   ADP + H+ + Phosphoenolpyruvate -> ATP + Pyruvate  (flagellum)
   Genes: g11873.t1 or g1325.t1 or g1829.t1 or g2634.t1 or g2900.t1 or g11873.t1 or g1325.t1 or g15695.t1 or g17213.t1 or g2634.t1 or g7783.t1 or g9273.t1 or g1325.t1 or g1829.t1 or g2634.t1 or g2900.t1 or g1325.t1 or g1829.t1 or g2634.t1 or g2900.t1 or g11873.t1 or g1325.t1 or g9273.t1 or g11873.t1 or g1325.t1 or g9273.t1 or g11873.t1 or g1325.t1 or g9273.t1 or g11873.t1 or g1325.t1 or g2634.t1 or g9273.t1
   Note: Included by getModelFromHomology

28. D-Ribulose-5-Phosphate 3-Epimerase, EC 5.1.3.1
   D-Ribulose 5-phosphate <-> D-Xylulose 5-phosphate  (cytosol)
   Genes: g10496.t1 or g594.t1 or g5985.t1
   Note: Included by getModelFromHomology

29. ribose-5-phosphate isomerase, EC 5.3.1.6
   alpha-D-Ribose 5-phosphate <-> D-Ribulose 5-phosphate  (chloroplast)
   Genes: g8894.t1
   Note: Included by getModelFromHomology

30. phosphoribulokinase, EC 2.7.1.19
   ATP + D-Ribulose 5-phosphate -> ADP + H+ + D-Ribulose 1,5-bisphosphate  (chloroplast)
   Genes: g3881.t1
   Note: Included by getModelFromHomology

31. ribulose-bisphosphate carboxylase, EC 4.1.1.39
   CO2 + H2O + D-Ribulose 1,5-bisphosphate -> 2 3-Phospho-D-glycerate + 2 H+  (chloroplast)
   Genes: OLD_iCre_ChreCp049 and (g8275.t1 or g8275.t1)
   Note: Included by getModelFromHomology

32. D-Ribulose-5-Phosphate 3-Epimerase, EC 5.1.3.1
   D-Ribulose 5-phosphate <-> D-Xylulose 5-phosphate  (chloroplast)
   Genes: g5985.t1
   Note: Included by getModelFromHomology

33. phosphoenolpyruvate carboxylase, EC 4.1.1.31
   CO2 + H2O + Phosphoenolpyruvate -> H+ + Oxaloacetate + Phosphate  (cytosol)
   Genes: g10230.t1 or g14598.t1 or g14615.t1 or g14835.t1 or g15226.t1 or g14598.t1 or g14615.t1 or g14835.t1 or g2773.t1 or g432.t1 or g10230.t1 or g14598.t1 or g14615.t1 or g14835.t1 or g15226.t1
   Note: Included by getModelFromHomology

34. phosphoenolpyruvate carboxykinase, EC 4.1.1.49
   ATP + Oxaloacetate -> ADP + CO2 + Phosphoenolpyruvate  (cytosol)
   Genes: g8227.t1
   Note: Included by getModelFromHomology

35. pyruvate kinase, EC 2.7.1.40
   ADP + H+ + Phosphoenolpyruvate -> ATP + Pyruvate  (cytosol)
   Genes: g11873.t1 or g1325.t1 or g1829.t1 or g2634.t1 or g2900.t1 or g11873.t1 or g1325.t1 or g2634.t1 or g7783.t1 or g9273.t1 or g11873.t1 or g1325.t1 or g15695.t1 or g17213.t1 or g2634.t1 or g7783.t1 or g9273.t1 or g1325.t1 or g1829.t1 or g2634.t1 or g2900.t1 or g1325.t1 or g1829.t1 or g2634.t1 or g2900.t1 or g11873.t1 or g1325.t1 or g9273.t1 or g11873.t1 or g1325.t1 or g9273.t1 or g11873.t1 or g1325.t1 or g9273.t1 or g11873.t1 or g1325.t1 or g2634.t1 or g9273.t1
   Note: Included by getModelFromHomology

Genes: g13215.t1, g16500.t1, g6898.t1, g17271.t1, g3105.t1, g5152.t1, g7213.t1, g4849.t1, g7449.t1, g13804.t1, g6380.t1, g8451.t1, g8720.t1, g1894.t1, g11609.t1, g3379.t1, g6484.t1, g9959.t1, g15480.t1, g9080.t1, g1326.t1, g10189.t1, g3377.t1, g2315.t1, g2499.t1, g7464.t1, g10416.t1, g10884.t1, g12203.t1, g17024.t1, g17464.t1, g7458.t1, g8120.t1, g11268.t1, g4494.t1, g1448.t1, g9428.t1, g11603.t1, g1596.t1, g2463.t1, g1272.t1, g13538.t1, g16805.t1, g5710.t1, g10230.t1, g14598.t1, g14615.t1, g14835.t1, g15226.t1, g2773.t1, g432.t1, g8227.t1, g11598.t1, g13916.t1, g5401.t1, g3881.t1, g11873.t1, g1325.t1, g1829.t1, g2634.t1, g2900.t1, g7783.t1, g9273.t1, g15695.t1, g17213.t1, OLD_iCre_ChreCp049, g8275.t1, g10496.t1, g594.t1, g5985.t1, g8894.t1, g7388.t1, g896.t1, g5494.t1, g2458.t1